One subsystem of Path2Models BMID000000142558, a genome-scale metabolic model of Bacillus amyloliquefaciens IT-45: 1 reaction and 1 gene.
The model assigns no subsystems; reactions are grouped by the KEGG pathway of their KEGG reaction, so a group may be only a fragment of its pathway. Arrows are two-way because the pipeline did not curate directions.

reaction | equation | compartment | EC | gene rule | PMID
(S)-3-hydroxyacyl-CoA:NAD+ oxidoreductase | H(+) + NADH(2-) + 3-oxoadipyl-CoA(5-) <=> 3-hydroxyadipyl-CoA + NAD(+) | intracellular | 1.1.1.157, 1.1.1.35 | KSO_008175 | -

Subsystem: Caprolactam degradation